One subsystem of Path2Models BMID000000140680, a genome-scale metabolic model of Porphyromonas gingivalis (strain TDC60): 3 reactions and 2 genes.
The model assigns no subsystems; reactions are grouped by the KEGG pathway of their KEGG reaction, so a group may be only a fragment of its pathway. Arrows are two-way because the pipeline did not curate directions.

1. acetaldehyde:NAD+ oxidoreductase (CoA-acetylating), EC 1.2.1.10
   H(+) + NADH(2-) + acetyl-CoA(4-) ⇌ CoA + acetaldehyde + NAD(+)  (intracellular)
   Genes: PGTDC60_1813 or MetaCyc_GJTB_1861_MONOMER
   KEGG R00228

2. R05297, EC 4.2.1.132, 4.2.1.80
   2-Hydroxy-cis-hex-2,4-dienoate + H2O ⇌ 4-hydroxy-2-oxohexanoate  (intracellular)
   KEGG R05297, R05864

3. R05298, EC 4.1.3.-, 4.1.3.39
   pyruvate + propanal ⇌ 4-hydroxy-2-oxohexanoate  (intracellular)
   KEGG R05298

Subsystem: Xylene degradation